Fatty acid biosynthesis in Alteromonas macleodii
Subsystem of MIT1002_union_SEED_model (C-CoMP-STC/GEM-mit1002), a genome-scale metabolic model of Alteromonas macleodii. It holds 40 reactions and 26 genes.
The model file names no subsystems; reactions are grouped by the subsystem or pathway that their identifiers have in BiGG, VMH, KEGG or MetaCyc, so a group may be only a fragment of its pathway.

reaction | equation | compartment | EC | gene rule | PMID
rxn05334_c0: (3R)-3-Hydroxybutanoyl-[acyl-carrier-protein] hydro-lyase | (R)-3-Hydroxyoctanoyl-[acyl-carrier protein] ⇌ H2O + (2E)-Octenoyl-[acp] | cytosol_0 | 2.3.1.85, 2.3.1.86, 4.2.1.58 | MIT1002_01014 or MIT1002_02041 | -
rxn05325_c0: Octanoyl acyl carrier protein malonyl CoA C acyltransferasedecarboxylating oxoacyl and enoyl reducing | NADH + H+ + (2E)-Octenoyl-[acp] → NAD + Octanoyl-ACP | cytosol_0 | 1.3.1.9, 2.3.1.86 | MIT1002_03489 | -
rxn08438_c0: fatty-acyl-ACP hydrolase | H2O + Octanoyl-ACP → H+ + octanoate + ACP | cytosol_0 | 3.1.2.-, 3.1.2.14 | MIT1002_03419 | -
rxn05458_c0: Acyl carrier protein acetyltransferase | CoA + H+ + hexadecanoyl-acp ⇌ Palmitoyl-CoA + ACP | cytosol_0 | - | MIT1002_01732 | -
rxn05465_c0: Malonyl CoA acyl carrier protein S malonyltransferase | H+ + Malonyl-CoA + ACP ⇌ CoA + Malonyl-acyl-carrierprotein- | cytosol_0 | 2.3.1.39, 2.3.1.85, 2.3.1.86 | MIT1002_01732 or MIT1002_02064 or MIT1002_01734 | -
rxn05346_c0: butyryl acyl carrier protein malonyl acyl carrier protein C acyltransferase decarboxylating | Butyryl-ACP + Malonyl-acyl-carrierprotein- → CO2 + 3-Oxohexanoyl-[acp] + ACP | cytosol_0 | 2.3.1.179, 2.3.1.180, 2.3.1.41 | MIT1002_01731 or MIT1002_01735 or MIT1002_02538 | -
rxn05337_c0: (3R)-3-Hydroxyhexanoyl-[acyl-carrier-protein]:NADP+ oxidoreductase | NADP + D-3-Hydroxyhexanoyl-[acp] ⇌ NADPH + 3-Oxohexanoyl-[acp] | cytosol_0 | 1.1.1.100, 2.3.1.85, 2.3.1.86 | MIT1002_01601 or MIT1002_02275 or MIT1002_02505 or MIT1002_01733 | -
rxn05349_c0: acetyl-CoA:[acyl-carrier-protein] S-acetyltransferase | Acetyl-CoA + ACP ⇌ CoA + Acetyl-ACP | cytosol_0 | 2.3.1.179, 2.3.1.180, 2.3.1.38 | MIT1002_01735 or MIT1002_02064 or MIT1002_01731 or MIT1002_01689 or MIT1002_01734 | -
rxn05347_c0: Acyl acyl carrier protein malonyl acyl carrier protein C acyltransferase decarboxylating | Malonyl-acyl-carrierprotein- + Acetyl-ACP → CO2 + Acetoacetyl-ACP + ACP | cytosol_0 | 2.3.1.179, 2.3.1.180, 2.3.1.41 | MIT1002_01731 or MIT1002_02538 or MIT1002_01735 | -
rxn05339_c0: (3R)-3-Hydroxybutanoyl-[acyl-carrier protein]:NADP+ oxidoreductase | NADP + (R)-3-Hydroxybutanoyl-[acyl-carrier protein] ⇌ NADPH + Acetoacetyl-ACP | cytosol_0 | 1.1.1.100, 2.3.1.85, 2.3.1.86 | MIT1002_01733 or MIT1002_02505 or MIT1002_02275 or MIT1002_01601 | -
rxn05350_c0: hexanoyl acyl carrier protein malonyl acyl carrier protein C acyltransferase decarboxylating | H+ + Hexanoyl-ACP + Malonyl-acyl-carrierprotein- → CO2 + 3-oxooctanoyl-acp + ACP | cytosol_0 | 2.3.1.179, 2.3.1.180, 2.3.1.41 | MIT1002_01731 or MIT1002_02538 or MIT1002_01735 | -
rxn05341_c0: (3R)-3-Hydroxyoctanoyl-[acyl-carrier-protein]:NADP+ oxidoreductase | NADP + (R)-3-Hydroxyoctanoyl-[acyl-carrier protein] ⇌ NADPH + H+ + 3-oxooctanoyl-acp | cytosol_0 | 1.1.1.100, 2.3.1.85, 2.3.1.86 | MIT1002_02275 or MIT1002_01601 or MIT1002_02505 or MIT1002_01733 | -
rxn08766_c0: FabH | Acetyl-CoA + Malonyl-acyl-carrierprotein- → CoA + CO2 + Acetoacetyl-ACP | cytosol_0 | 2.3.1.180 | MIT1002_01731 | -
rxn05348_c0: Decanoyl acyl carrier protein malonyl acyl carrier protein C acyltransferase decarboxylating | Decanoyl-ACP + Malonyl-acyl-carrierprotein- → CO2 + 3-oxododecanoyl-acp + ACP | cytosol_0 | 2.3.1.179, 2.3.1.180, 2.3.1.41 | MIT1002_01731 or MIT1002_02538 or MIT1002_01735 | -
rxn05340_c0: (3R)-3-Hydroxydodecanoyl-[acyl-carrier-protein]:NADP+ oxidoreductase | NADP + D-3-Hydroxydodecanoyl-[acp] ⇌ NADPH + 3-oxododecanoyl-acp | cytosol_0 | 1.1.1.100, 2.3.1.85, 2.3.1.86 | MIT1002_01733 or MIT1002_02505 or MIT1002_01601 or MIT1002_02275 | -
rxn05345_c0: dodecanoyl acyl carrier protein malonyl acyl carrier protein C acyltransferase decarboxylating | Dodecanoyl-ACP + Malonyl-acyl-carrierprotein- → CO2 + 3-oxotetradecanoyl-acp + ACP | cytosol_0 | 2.3.1.179, 2.3.1.180, 2.3.1.41 | MIT1002_01731 or MIT1002_02538 or MIT1002_01735 | -
rxn05342_c0: 3R 3 Hydroxytetradecanoyl acyl carrier protein NADP plus oxidoreductase | NADP + HMA ⇌ NADPH + 3-oxotetradecanoyl-acp | cytosol_0 | 1.1.1.100, 2.3.1.85, 2.3.1.86 | MIT1002_02505 or MIT1002_01733 or MIT1002_02275 or MIT1002_01601 | -
rxn05344_c0: Tetradecanoyl acyl carrier protein malonyl acyl carrier protein C acyltransferase decarboxylating | Myristoyl-ACP + Malonyl-acyl-carrierprotein- → CO2 + 3-oxohexadecanoyl-acp + ACP | cytosol_0 | 2.3.1.179, 2.3.1.180, 2.3.1.41 | MIT1002_01735 or MIT1002_02538 or MIT1002_01731 | -
rxn05336_c0: (3R)-3-Hydroxypalmitoyl-[acyl-carrier-protein]:NADP+ oxidoreductase | NADP + R-3-hydroxypalmitoyl-acyl-carrierprotein- ⇌ NADPH + 3-oxohexadecanoyl-acp | cytosol_0 | 1.1.1.100, 2.3.1.85, 2.3.1.86 | MIT1002_01733 or MIT1002_02505 or MIT1002_02275 or MIT1002_01601 | -
rxn05343_c0: Octanoyl acyl carrier protein malonyl acyl carrier protein C acyltransferase decarboxylating | Octanoyl-ACP + Malonyl-acyl-carrierprotein- → CO2 + 3-oxodecanoyl-acp + ACP | cytosol_0 | 2.3.1.179, 2.3.1.180, 2.3.1.41 | MIT1002_01731 or MIT1002_01735 or MIT1002_02538 | -
rxn05338_c0: (3R)-3-Hydroxydecanoyl-[acyl-carrier-protein]:NADP+ oxidoreductase | NADP + (R)-3-Hydroxydecanoyl-[acyl-carrier protein] ⇌ NADPH + H+ + 3-oxodecanoyl-acp | cytosol_0 | 1.1.1.100, 2.3.1.85, 2.3.1.86 | MIT1002_02505 or MIT1002_01733 or MIT1002_01601 or MIT1002_02275 | -
rxn07577_c0: 3oxoacyl-acp reductase (c18:0) | NADPH + H+ + 3-Oxostearoyl-[acp] ⇌ NADP + 3-Hydroxystearoyl-[acp] | cytosol_0 | 1.1.1.100 | MIT1002_02505 or MIT1002_01733 or MIT1002_02275 or MIT1002_01601 | -
rxn07578_c0: 3hydroxyacyl-acp dehydratase (c18:0) | 3-Hydroxystearoyl-[acp] ⇌ H2O + (2E)-Octadecenoyl-[acp] | cytosol_0 | 4.2.1.- | MIT1002_01014 | -
rxn07579_c0: rxn07579 | NADH + H+ + (2E)-Octadecenoyl-[acp] ⇌ NAD + Stearoyl-[acyl-carrier protein] | cytosol_0 | 1.3.1.-, 1.3.1.9 | MIT1002_03489 | -
rxn05329_c0: (3R)-3-Hydroxybutanoyl-[acyl-carrier-protein] hydro-lyase | (R)-3-Hydroxybutanoyl-[acyl-carrier protein] ⇌ H2O + But-2-enoyl-[acyl-carrier protein] | cytosol_0 | 4.2.1.58 | MIT1002_02041 or MIT1002_01014 | -
rxn05322_c0: Butyryl acyl carrier protein malonyl CoA C acyltransferasedecarboxylating oxoacyl and enoyl reducing | NADH + 2 H+ + But-2-enoyl-[acyl-carrier protein] → NAD + Butyryl-ACP | cytosol_0 | 1.3.1.9, 2.3.1.86 | MIT1002_03489 | -
rxn05335_c0: (3R)-3-Hydroxypalmitoyl-[acyl-carrier-protein] hydro-lyase | HMA ⇌ H2O + (2E)-Tetradecenoyl-[acp] | cytosol_0 | 2.3.1.85, 2.3.1.86, 4.2.1.59 | MIT1002_02041 or MIT1002_01014 | -
rxn05323_c0: Tetradecanoyl acyl carrier protein malonyl CoA C acyltransferasedecarboxylating oxoacyl and enoyl reducing | NADH + 2 H+ + (2E)-Tetradecenoyl-[acp] → NAD + Myristoyl-ACP | cytosol_0 | 1.3.1.9, 2.3.1.86 | MIT1002_03489 | -
rxn05330_c0: (3R)-3-Hydroxybutanoyl-[acyl-carrier-protein] hydro-lyase | D-3-Hydroxyhexanoyl-[acp] ⇌ H2O + (2E)-Hexenoyl-[acp] | cytosol_0 | 2.3.1.85, 2.3.1.86, 4.2.1.58 | MIT1002_02041 or MIT1002_01014 | -
rxn05326_c0: Hexanoyl acyl carrier protein malonyl CoA C acyltransferasedecarboxylating oxoacyl and enoyl reducing | NADH + H+ + (2E)-Hexenoyl-[acp] → NAD + Hexanoyl-ACP | cytosol_0 | 1.3.1.9, 2.3.1.86 | MIT1002_03489 | -
rxn00947_c0: Palmitate:CoA ligase (AMP-forming) | ATP + CoA + Palmitate → PPi + AMP + H+ + Palmitoyl-CoA | cytosol_0 | 6.2.1.3 | MIT1002_00801 or MIT1002_02539 or MIT1002_02540 or MIT1002_02363 or MIT1002_00765 or MIT1002_02588 or MIT1002_03360 | -
rxn05331_c0: (3R)-3-Hydroxybutanoyl-[acyl-carrier-protein] hydro-lyase | D-3-Hydroxydodecanoyl-[acp] ⇌ H2O + (2E)-Dodecenoyl-[acp] | cytosol_0 | 2.3.1.85, 2.3.1.86, 4.2.1.58 | MIT1002_02041 or MIT1002_01014 | -
rxn05324_c0: Dodecanoyl acyl carrier protein malonyl CoA C acyltransferasedecarboxylating oxoacyl and enoyl reducing | NADH + 2 H+ + (2E)-Dodecenoyl-[acp] → NAD + Dodecanoyl-ACP | cytosol_0 | 1.3.1.9, 2.3.1.86 | MIT1002_03489 | -
rxn00533_c0: Acetyl-CoA:carbon-dioxide ligase (ADP-forming) | ATP + Acetyl-CoA + H2CO3 → ADP + Phosphate + H+ + Malonyl-CoA | cytosol_0 | 6.4.1.2 | MIT1002_01019 or MIT1002_03942 or MIT1002_03943 or MIT1002_02528 | -
rxn05332_c0: (3R)-3-Hydroxypalmitoyl-[acyl-carrier-protein] hydro-lyase | R-3-hydroxypalmitoyl-acyl-carrierprotein- ⇌ H2O + (2E)-Hexadecenoyl-[acp] | cytosol_0 | 2.3.1.85, 2.3.1.86, 4.2.1.61 | MIT1002_01014 or MIT1002_02041 | -
rxn05328_c0: Hexadecanoyl acyl carrier protein malonyl CoA C acyltransferasedecarboxylating oxoacyl and enoyl reducing | NADH + H+ + (2E)-Hexadecenoyl-[acp] → NAD + hexadecanoyl-acp | cytosol_0 | 1.3.1.9, 2.3.1.86 | MIT1002_03489 | -
rxn05333_c0: (3R)-3-Hydroxybutanoyl-[acyl-carrier-protein] hydro-lyase | (R)-3-Hydroxydecanoyl-[acyl-carrier protein] ⇌ H2O + H+ + (2E)-Decenoyl-[acp] | cytosol_0 | 2.3.1.85, 2.3.1.86, 4.2.1.58 | MIT1002_01014 or MIT1002_02041 | -
rxn05327_c0: Decanoyl acyl carrier protein malonyl CoA C acyltransferasedecarboxylating oxoacyl and enoyl reducing | NADH + 2 H+ + (2E)-Decenoyl-[acp] → NAD + Decanoyl-ACP | cytosol_0 | 1.3.1.9, 2.3.1.86 | MIT1002_03489 | -
rxn08433_c0: fatty-acyl-ACP hydrolase | H2O + Decanoyl-ACP → H+ + Decanoate + ACP | cytosol_0 | 3.1.2.-, 3.1.2.14 | MIT1002_03419 | -
rxn07455_c0: decenoyl-[acyl-carrier-protein] delta2-trans-delta3-cis-isomerase | (2E)-Decenoyl-[acp] ⇌ cis-3-Decenoyl-[acyl-carrier protein] | cytosol_0 | 5.3.3.14 | MIT1002_02041 | -